# RNA degradation - Arthrobacter sp. 'calajunan' LS16
KEGG pathway arl03018
Organism: Arthrobacter sp. 'calajunan' LS16 (Prokaryotes > Bacteria > Actinomycetota > Arthrobacter)
Genes are placed on KEGG's reference pathway by orthology. The organism may not use every step.
Only part of this genome's gene assignments is listed here.
Class: Genetic Information Processing > Folding, sorting and degradation

[Genes]
AFL94_12260: polyphosphate kinase [K00937; EC 2.7.4.1]
AFL94_04925: polynucleotide phosphorylase [K00962; EC 2.7.7.8]
AFL94_17685: RNA nucleotidyltransferase [K00970; EC 2.7.7.19]
eno (AFL94_03495): enolase [K01689; EC 4.2.1.11]
AFL94_02320: ATP-dependent DNA helicase RecQ [K03654; EC 5.6.2.4]
dnaK (AFL94_13010): molecular chaperone DnaK [K04043]
groEL (AFL94_02620): molecular chaperone GroEL [K04077; EC 5.6.1.7]
groEL (AFL94_11825): molecular chaperone GroEL [K04077; EC 5.6.1.7]
AFL94_12355: cold-shock protein [K05592; EC 5.6.2.7]
AFL94_09565: ribonuclease E [K08300; EC 3.1.26.12]
